Pentose phosphate pathway in Pseudomonas aeruginosa DK2
Subsystem of AGORA2 Pseudomonas aeruginosa DK2, a genome-scale metabolic model of Pseudomonas aeruginosa DK2, version 2.01. It holds 22 reactions and 24 genes.
Reactions are grouped by the subsystem they have in other AGORA2 strains.

1. Deoxyribokinase, EC 2.7.1.15
   ATP + 2-deoxy-D-ribose -> 2-deoxy-D-ribose 5-phosphate(2-) + ADP + H+  (cytoplasm)
   Genes: PADK2_RS15890 or WP_003117393.1
   Rhea 30874; KEGG R02750; MetaNetX MNXR97781

2. Sedoheptulose 1,7-bisphosphate D-glyceraldehyde-3-phosphate-lyase, EC 4.1.2.13
   Sedoheptulose 1,7-bisphosphate <-> Dihydroxyacetone phosphate + D-Erythrose 4-phosphate  (cytoplasm)
   Genes: PADK2_RS02810
   MetaNetX MNXR2186

3. Transaldolase, EC 2.2.1.2
   Glyceraldehyde 3-phosphate + Sedoheptulose 7-phosphate <-> D-Erythrose 4-phosphate + D-Fructose 6-phosphate  (cytoplasm)
   Genes: 1093787.3.2133_41.peg
   KEGG R01827; MetaNetX MNXR104715

4. Transketolase, EC 2.2.1.1
   D-Erythrose 4-phosphate + D-xylulose 5-phosphate(2-) <-> D-Fructose 6-phosphate + Glyceraldehyde 3-phosphate  (cytoplasm)
   Genes: 1093787.3.574_42.peg
   KEGG R01830; MetaNetX MNXR104869

5. D-xylulose-5-phosphate:thiamin diphosphate glycolaldehydetransferase
   H+ + Thiamine diphosphate + D-xylulose 5-phosphate(2-) <-> alpha,beta-Dihydroxyethyl-ThDP + Glyceraldehyde 3-phosphate  (cytoplasm)
   Genes: WP_003102816.1

6. Transketolase, EC 2.2.1.1
   alpha-D-Ribose 5-phosphate + D-xylulose 5-phosphate(2-) <-> Glyceraldehyde 3-phosphate + Sedoheptulose 7-phosphate  (cytoplasm)
   Genes: 1093787.3.574_42.peg
   MetaNetX MNXR104868

7. beta-D-Glucose-6-phosphateNADP+ 1-oxoreductase, EC 1.1.1.49
   beta-D-glucose 6-phosphate + NADP+ <-> 6-phospho-D-glucono-1,5-lactone + H+ + NADPH  (cytoplasm)
   Genes: 1093787.3.1731_46.peg
   MetaNetX MNXR2456

8. 6-Phosphogluconolactonase, EC 3.1.1.31
   6-phospho-D-glucono-1,5-lactone + H2O -> 6-Phospho-D-gluconate + H+  (cytoplasm)
   Genes: 1093787.3.1732_31.peg
   Rhea 12559; KEGG R02035; MetaNetX MNXR102539

9. 6-phosphogluconate dehydratase, EC 4.2.1.12
   6-Phospho-D-gluconate -> 2-Dehydro-3-deoxy-D-gluconate 6-phosphate + H2O  (cytoplasm)
   Genes: 1093787.3.1718_2.peg
   MetaNetX MNXR1874

10. 2-dehydro-3-deoxy-phosphogluconate aldolase, EC 4.1.2.14
   2-Dehydro-3-deoxy-D-gluconate 6-phosphate -> Glyceraldehyde 3-phosphate + Pyruvate  (cytoplasm)

11. glucose 6-phosphate dehydrogenase
   D-Glucose 6-phosphate + NADP+ -> 6-phospho-D-glucono-1,5-lactone + H+ + NADPH  (cytoplasm)
   Genes: 1093787.3.1731_46.peg

12. Glucose dehydrogenase (ubiquinone-8 as acceptor), periplasmatic
   D-glucose [periplasm] + H2O [periplasm] + Ubiquinone-8 [cytoplasm] -> D-gluconate [periplasm] + H+ [periplasm] + Ubiquinol-8 [cytoplasm]

13. beta-D-Glucose:quinone 1-oxoreductase (menaquinone)
   beta D-glucose + Menaquinone 8 <-> Gluconolactone + Menaquinol 8  (cytoplasm)
   Genes: 1093787.3.2810_17.peg

14. D-Glucono-1,5-lactone lactonohydrolase, EC 3.1.1.17
   Gluconolactone + H2O <-> D-gluconate + H+  (cytoplasm)
   Genes: WP_003116037.1
   MetaNetX MNXR5689

15. gluconate 2-dehydrogenase (acceptor), EC 1.1.99.3
   FAD + D-gluconate -> 2-Dehydro-D-gluconate + FADH2  (cytoplasm)
   Genes: PADK2_RS13985 or PADK2_RS13990 or PADK2_RS13980
   MetaNetX MNXR82947

16. gluconokinase, EC 2.7.1.12
   ATP + D-gluconate -> 6-Phospho-D-gluconate + ADP + H+  (cytoplasm)
   Genes: PADK2_RS13710 or WP_003107130.1 or WP_003107130.1 or PADK2_RS13710
   Rhea 19436; KEGG R01737; MetaNetX MNXR100390

17. beta-D-Glucose:quinone 1-oxoreductase (ubiquinone), irreversible
   beta D-glucose + Ubiquinone-8 -> Gluconolactone + Ubiquinol-8  (cytoplasm)
   Genes: 1093787.3.2810_17.peg

18. Ribokinase, EC 2.7.1.15
   ATP + D-ribose -> ADP + H+ + alpha-D-Ribose 5-phosphate  (cytoplasm)
   Genes: PADK2_RS15890 or WP_003117393.1
   MetaNetX MNXR103431

19. Phosphoribosylpyrophosphate Synthetase, EC 2.7.6.1
   ATP + alpha-D-Ribose 5-phosphate <-> AMP + H+ + 5-Phospho-alpha-D-ribose 1-diphosphate  (cytoplasm)
   Genes: PADK2_RS24765 or WP_003099281.1
   MetaNetX MNXR103215

20. Ribulose 5-Phosphate 3-Epimerase, EC 5.1.3.1
   D-ribulose 5-phosphate(2-) <-> D-xylulose 5-phosphate(2-)  (cytoplasm)
   Genes: PADK2_RS03075 or WP_003085122.1 or WP_003096184.1 or PADK2_RS27335
   KEGG R01529; MetaNetX MNXR104083

21. D-Xylulose 5-phosphate D-glyceraldehyde-3-phosphate-lyase, EC 4.1.2.22
   phosphate + D-xylulose 5-phosphate(2-) -> Acetyl phosphate + Glyceraldehyde 3-phosphate + H2O  (cytoplasm)
   Genes: PADK2_RS06340
   MetaNetX MNXR79509

22. Xylulokinase, EC 2.7.1.17
   ATP + D-xylulose -> ADP + H+ + D-xylulose 5-phosphate(2-)  (cytoplasm)
   Genes: PADK2_RS13600
   KEGG R01639; MetaNetX MNXR105255